Pathway: Pinene, camphor and geraniol degradation - Pseudomonas aeruginosa NCGM 1900
KEGG pathway paeb00907
Organism: Pseudomonas aeruginosa NCGM 1900 (Prokaryotes > Bacteria > other Gammaproteobacteria > Pseudomonas)
Genes are placed on KEGG's reference pathway by orthology. The organism may not use every step.
Class: Metabolism > Metabolism of terpenoids and polyketides

Reactions:
- Geranoyl-CoA => 3-(4-Methylpent-3-en-1-yl)pent-2-enedioyl-CoA. ATP + Geranoyl-CoA + HCO3- <=> ADP + Orthophosphate + 3-(4-Methylpent-3-en-1-yl)pent-2-enedioyl-CoA (R03494, EC 6.4.1.5). Catalysed by geranyl-CoA carboxylase alpha subunit: NCGM1900_3420; geranyl-CoA carboxylase beta subunit: mccB (NCGM1900_3423).
- 3-(4-Methylpent-3-en-1-yl)pent-2-enedioyl-CoA => 3-Hydroxy-3-(4-methylpent-3-en-1-yl)glutaryl-CoA. 3-Hydroxy-3-(4-methylpent-3-en-1-yl)glutaryl-CoA <=> 3-(4-Methylpent-3-en-1-yl)pent-2-enedioyl-CoA + H2O (R03493, EC 4.2.1.57). Catalysed by isohexenylglutaconyl-CoA hydratase: NCGM1900_3421.
- 3-Hydroxy-3-(4-methylpent-3-en-1-yl)glutaryl-CoA => 7-Methyl-3-oxo-6-octenoyl-CoA. 3-Hydroxy-3-(4-methylpent-3-en-1-yl)glutaryl-CoA <=> 7-Methyl-3-oxo-6-octenoyl-CoA + Acetate (R08090, EC 4.1.3.4). Catalysed by hydroxymethylglutaryl-CoA lyase: gnyL (NCGM1900_4476).
- 7-Methyl-3-oxo-6-octenoyl-CoA => 5-Methylhex-4-enoyl-CoA. 7-Methyl-3-oxo-6-octenoyl-CoA + CoA <=> 5-Methylhex-4-enoyl-CoA + Acetyl-CoA (R08091, EC 2.3.1.16). Catalysed by acetyl-CoA acyltransferase: NCGM1900_2816, fadA (NCGM1900_3292), phaA (NCGM1900_3369).
- (2E)-5-Methylhexa-2,4-dienoyl-CoA => 3-Hydroxy-5-methylhex-4-enoyl-CoA. (2E)-5-Methylhexa-2,4-dienoyl-CoA + H2O <=> 3-Hydroxy-5-methylhex-4-enoyl-CoA (R08093, EC 4.2.1.17). Catalysed by enoyl-CoA hydratase: fadB (NCGM1900_2687), NCGM1900_4945; 3-hydroxyacyl-CoA dehydrogenase / enoyl-CoA hydratase / 3-hydroxybutyryl-CoA epimerase: fadB (NCGM1900_4828); 3-hydroxyacyl-CoA dehydrogenase / enoyl-CoA hydratase / 3-hydroxybutyryl-CoA epimerase / enoyl-CoA isomerase: fadB (NCGM1900_3291).
- 3-Hydroxy-5-methylhex-4-enoyl-CoA => 5-Methyl-3-oxo-4-hexenoyl-CoA. 3-Hydroxy-5-methylhex-4-enoyl-CoA + NAD+ <=> 5-Methyl-3-oxo-4-hexenoyl-CoA + NADH + H+ (R08094, EC 1.1.1.35). Catalysed by 3-hydroxyacyl-CoA dehydrogenase / enoyl-CoA hydratase / 3-hydroxybutyryl-CoA epimerase: fadB; 3-hydroxyacyl-CoA dehydrogenase / enoyl-CoA hydratase / 3-hydroxybutyryl-CoA epimerase / enoyl-CoA isomerase: fadB.
- 5-Methyl-3-oxo-4-hexenoyl-CoA => 3-Methylcrotonyl-CoA. 5-Methyl-3-oxo-4-hexenoyl-CoA + CoA <=> 3-Methylcrotonyl-CoA + Acetyl-CoA (R08095, EC 2.3.1.16). Catalysed by acetyl-CoA acyltransferase: NCGM1900_2816, fadA, phaA.
- cis-2-Methyl-5-isopropylhexa-2,5-dienoyl-CoA => 3-Hydroxy-2,6-dimethyl-5-methylene-heptanoyl-CoA. cis-2-Methyl-5-isopropylhexa-2,5-dienoyl-CoA + H2O <=> 3-Hydroxy-2,6-dimethyl-5-methylene-heptanoyl-CoA (R06411, EC 4.2.1.17). Catalysed by enoyl-CoA hydratase: fadB, NCGM1900_4945; 3-hydroxyacyl-CoA dehydrogenase / enoyl-CoA hydratase / 3-hydroxybutyryl-CoA epimerase: fadB; 3-hydroxyacyl-CoA dehydrogenase / enoyl-CoA hydratase / 3-hydroxybutyryl-CoA epimerase / enoyl-CoA isomerase: fadB.
- trans-2-Methyl-5-isopropylhexa-2,5-dienoyl-CoA => 3-Hydroxy-2,6-dimethyl-5-methylene-heptanoyl-CoA. trans-2-Methyl-5-isopropylhexa-2,5-dienoyl-CoA + H2O <=> 3-Hydroxy-2,6-dimethyl-5-methylene-heptanoyl-CoA (R06412, EC 4.2.1.17). Catalysed by enoyl-CoA hydratase: fadB, NCGM1900_4945; 3-hydroxyacyl-CoA dehydrogenase / enoyl-CoA hydratase / 3-hydroxybutyryl-CoA epimerase: fadB; 3-hydroxyacyl-CoA dehydrogenase / enoyl-CoA hydratase / 3-hydroxybutyryl-CoA epimerase / enoyl-CoA isomerase: fadB.
- Citronellate => Citronellyl-CoA. Citronellate + CoA + ATP <=> Citronellyl-CoA + AMP + Diphosphate (R08088, EC 6.2.1.-). Catalysed by citronellyl-CoA synthetase: NCGM1900_3418.
